# Metabolic pathways - Thermotoga sp. RQ7 (part 3 of 5)
KEGG pathway thr01100
Organism: Thermotoga sp. RQ7 (Prokaryotes > Bacteria > Thermotogota > Thermotoga)
Genes are placed on KEGG's reference pathway by orthology. The organism may not use every step.

## Pimeloyl-ACP biosynthesis, BioC-BioH pathway, malonyl-ACP => pimeloyl-ACP (module M00572, partly present)
2) Malonyl-[acp] methyl ester <=> 3-Ketoglutaryl-[acp] methyl ester. Malonyl-[acp] methyl ester + Malonyl-[acyl-carrier protein] <=> 3-Ketoglutaryl-[acp] methyl ester + CO2 + Acyl-carrier protein (R10115, EC 2.3.1.179). Catalysed by 3-oxoacyl-[acyl-carrier-protein] synthase II: TRQ7_00640.
3) 3-Ketoglutaryl-[acp] methyl ester <=> 3-Hydroxyglutaryl-[acp] methyl ester. 3-Ketoglutaryl-[acp] methyl ester + NADPH + H+ <=> 3-Hydroxyglutaryl-[acp] methyl ester + NADP+ (R10116, EC 1.1.1.100). Catalysed by 3-oxoacyl-[acyl-carrier protein] reductase: TRQ7_05995, TRQ7_08485.
4) 3-Hydroxyglutaryl-[acp] methyl ester <=> Enoylglutaryl-[acp] methyl ester. 3-Hydroxyglutaryl-[acp] methyl ester <=> Enoylglutaryl-[acp] methyl ester + H2O (R10117, EC 4.2.1.59). Catalysed by 3-hydroxyacyl-[acyl-carrier-protein] dehydratase: TRQ7_00645.
5) Enoylglutaryl-[acp] methyl ester <=> Glutaryl-[acp] methyl ester. Reaction R10118. No gene is listed for this step.
6) Glutaryl-[acp] methyl ester <=> 3-Ketopimeloyl-[acp] methyl ester. Glutaryl-[acp] methyl ester + Malonyl-[acyl-carrier protein] <=> 3-Ketopimeloyl-[acp] methyl ester + CO2 + Acyl-carrier protein (R10119, EC 2.3.1.179). Catalysed by 3-oxoacyl-[acyl-carrier-protein] synthase II: TRQ7_00640.
7) 3-Ketopimeloyl-[acp] methyl ester <=> 3-Hydroxypimeloyl-[acp] methyl ester. 3-Ketopimeloyl-[acp] methyl ester + NADPH + H+ <=> 3-Hydroxypimeloyl-[acp] methyl ester + NADP+ (R10120, EC 1.1.1.100). Catalysed by 3-oxoacyl-[acyl-carrier protein] reductase: TRQ7_05995, TRQ7_08485.
8) 3-Hydroxypimeloyl-[acp] methyl ester <=> Enoylpimeloyl-[acp] methyl ester. 3-Hydroxypimeloyl-[acp] methyl ester <=> Enoylpimeloyl-[acp] methyl ester + H2O (R10121, EC 4.2.1.59). Catalysed by 3-hydroxyacyl-[acyl-carrier-protein] dehydratase: TRQ7_00645.
9) Enoylpimeloyl-[acp] methyl ester <=> Pimeloyl-[acyl-carrier protein] methyl ester. Reaction R10122. No gene is listed for this step.
10) Pimeloyl-[acyl-carrier protein] methyl ester <=> Pimeloyl-[acyl-carrier protein]. Reaction R09725. No gene is listed for this step.

## PreQ1 biosynthesis, GTP => 7-Aminomethyl-7-deazaguanine (module M00988, partly present)
1) GTP <=> Formamidopyrimidine nucleoside triphosphate. Reaction R00428 (TRQ7_04760), as in step 1 of module M00126.
2) Formamidopyrimidine nucleoside triphosphate <=> 2,5-Diaminopyrimidine nucleoside triphosphate. Reaction R05046 (TRQ7_04760), as in step 2 of module M00126.
3) 2,5-Diaminopyrimidine nucleoside triphosphate <=> 2,5-Diamino-6-(5'-triphosphoryl-3',4'-trihydroxy-2'-oxopentyl)-amino-4-oxopyrimidine. Reaction R05048 (TRQ7_04760), as in step 3 of module M00126.
4) 2,5-Diamino-6-(5'-triphosphoryl-3',4'-trihydroxy-2'-oxopentyl)-amino-4-oxopyrimidine <=> 7,8-Dihydroneopterin 3'-triphosphate. Reaction R04639 (TRQ7_04760), as in step 4 of module M00126.
5) 7,8-Dihydroneopterin 3'-triphosphate <=> 6-Carboxy-5,6,7,8-tetrahydropterin. 7,8-Dihydroneopterin 3'-triphosphate + H2O <=> 6-Carboxy-5,6,7,8-tetrahydropterin + Acetaldehyde + Triphosphate (R09959, EC 4.1.2.50). Catalysed by 6-pyruvoyltetrahydropterin/6-carboxytetrahydropterin synthase: TRQ7_04765.
6) 6-Carboxy-5,6,7,8-tetrahydropterin <=> 7-Carboxy-7-carbaguanine. Reaction R10002. No gene is listed for this step.
7) 7-Carboxy-7-carbaguanine <=> 7-Cyano-7-carbaguanine. Reaction R09978. No gene is listed for this step.
8) 7-Cyano-7-carbaguanine <=> 7-Aminomethyl-7-carbaguanine. 7-Aminomethyl-7-carbaguanine + 2 NADP+ <=> 7-Cyano-7-carbaguanine + 2 NADPH + 2 H+ (R07605, EC 1.7.1.13). Catalysed by 7-cyano-7-deazaguanine reductase: TRQ7_00695.

## Thiamine biosynthesis, prokaryotes, AIR (+ DXP/tyrosine) => TMP/TPP (module M00127, partly present)
1) Sulfur-carrier protein <=> Adenylyl-[sulfur-carrier protein]. Reaction R07459. No gene is listed for this step.
2) Adenylyl-[sulfur-carrier protein] <=> Thiocarboxy-[sulfur-carrier protein]. [Enzyme]-S-sulfanylcysteine + Adenylyl-[sulfur-carrier protein] + Reduced acceptor <=> AMP + Thiocarboxy-[sulfur-carrier protein] + [Enzyme]-cysteine + Acceptor (R07461, EC 2.8.1.4). Catalysed by tRNA uracil 4-sulfurtransferase: TRQ7_05845.
3) New starting compound: L-Tyrosine <=> Iminoglycine. L-Tyrosine + S-Adenosyl-L-methionine + Reduced acceptor <=> Iminoglycine + 4-Cresol + 5'-Deoxyadenosine + L-Methionine + Acceptor (R10246, EC 4.1.99.19). Catalysed by 2-iminoacetate synthase: thiH (TRQ7_08005).
4) 1-Deoxy-D-xylulose 5-phosphate + Iminoglycine + Thiocarboxy-[sulfur-carrier protein] <=> 2-[(2R,5Z)-2-Carboxy-4-methylthiazol-5(2H)-ylidene]ethyl phosphate. Reaction R10247. No gene is listed for this step.
5) 2-[(2R,5Z)-2-Carboxy-4-methylthiazol-5(2H)-ylidene]ethyl phosphate <=> 2-(2-Carboxy-4-methylthiazol-5-yl)ethyl phosphate. Reaction R09977. No gene is listed for this step.
6) New starting compound: Aminoimidazole ribotide <=> 4-Amino-2-methyl-5-(phosphooxymethyl)pyrimidine. Aminoimidazole ribotide + S-Adenosyl-L-methionine <=> 4-Amino-2-methyl-5-(phosphooxymethyl)pyrimidine + 5'-Deoxyadenosine + L-Methionine + Formate + CO (R03472, EC 4.1.99.17). Catalysed by phosphomethylpyrimidine synthase: TRQ7_00710.
7) 4-Amino-2-methyl-5-(phosphooxymethyl)pyrimidine <=> 4-Amino-5-hydroxymethyl-2-methylpyrimidine diphosphate. ATP + 4-Amino-2-methyl-5-(phosphooxymethyl)pyrimidine <=> ADP + 4-Amino-5-hydroxymethyl-2-methylpyrimidine diphosphate (R04509, EC 2.7.4.7). Catalysed by hydroxymethylpyrimidine kinase / phosphomethylpyrimidine kinase / thiamine-phosphate diphosphorylase: TRQ7_00700.
8) 4-Amino-5-hydroxymethyl-2-methylpyrimidine diphosphate + 2-(2-Carboxy-4-methylthiazol-5-yl)ethyl phosphate <=> Thiamin monophosphate. 4-Amino-5-hydroxymethyl-2-methylpyrimidine diphosphate + 2-(2-Carboxy-4-methylthiazol-5-yl)ethyl phosphate <=> Thiamin monophosphate + Diphosphate + CO2 (R10712, EC 2.5.1.3). Catalysed by hydroxymethylpyrimidine kinase / phosphomethylpyrimidine kinase / thiamine-phosphate diphosphorylase: TRQ7_00700.
9) Thiamin monophosphate <=> Thiamin diphosphate. Reaction R00617. No gene is listed for this step.

## Guanine ribonucleotide biosynthesis, IMP => GDP,GTP (module M00050, partly present)
1) IMP <=> Xanthosine 5'-phosphate. IMP + NAD+ + H2O <=> Xanthosine 5'-phosphate + NADH + H+ (R01130, EC 1.1.1.205). Catalysed by IMP dehydrogenase: TRQ7_07725.
2) Xanthosine 5'-phosphate <=> GMP. ATP + Xanthosine 5'-phosphate + Ammonia <=> AMP + Diphosphate + GMP (R01230, EC 6.3.5.2). Catalysed by GMP synthase (glutamine-hydrolysing): guaA (TRQ7_05190). Alternatively: ATP + Xanthosine 5'-phosphate + L-Glutamine + H2O <=> AMP + Diphosphate + GMP + L-Glutamate (R01231, EC 6.3.5.2). Catalysed by GMP synthase (glutamine-hydrolysing): guaA.
3) GMP <=> GDP. ATP + GMP <=> ADP + GDP (R00332, EC 2.7.4.8). Catalysed by guanylate kinase: TRQ7_05820.
4) GDP <=> GTP. Reaction R00330. No gene is listed for this step.

## Pantothenate biosynthesis, valine/L-aspartate => pantothenate (module M00119, partly present)
1) L-Valine <=> 3-Methyl-2-oxobutanoic acid. Reaction R01214 (TRQ7_00485), as in step 5 of module M00019.
2) 3-Methyl-2-oxobutanoic acid <=> 2-Dehydropantoate. 5,10-Methylenetetrahydrofolate + 3-Methyl-2-oxobutanoic acid + H2O <=> Tetrahydrofolate + 2-Dehydropantoate (R01226, EC 2.1.2.11). Catalysed by 3-methyl-2-oxobutanoate hydroxymethyltransferase: TRQ7_06060.
3) 2-Dehydropantoate <=> (R)-Pantoate. Reaction R02472. No gene is listed for this step.
4) New starting compound: L-Aspartate <=> beta-Alanine. L-Aspartate <=> beta-Alanine + CO2 (R00489, EC 4.1.1.11). Catalysed by aspartate 1-decarboxylase: TRQ7_09550.
5) (R)-Pantoate + beta-Alanine <=> Pantothenate. ATP + (R)-Pantoate + beta-Alanine <=> AMP + Diphosphate + Pantothenate (R02473, EC 6.3.2.1). Catalysed by pantoate--beta-alanine ligase: TRQ7_08920.

## Tyrosine biosynthesis, chorismate => HPP => tyrosine (module M00025, partly present)
1) Chorismate <=> Prephenate (R01715, EC 5.4.99.5). Catalysed by chorismate mutase / prephenate dehydratase: TRQ7_04190.
2) Prephenate <=> 3-(4-Hydroxyphenyl)pyruvate. Prephenate + NAD+ <=> 3-(4-Hydroxyphenyl)pyruvate + CO2 + NADH + H+ (R01728, EC 1.3.1.12). Catalysed by prephenate dehydrogenase: TRQ7_03130.
3) 3-(4-Hydroxyphenyl)pyruvate <=> L-Tyrosine. L-Tyrosine + 2-Oxoglutarate <=> 3-(4-Hydroxyphenyl)pyruvate + L-Glutamate (R00734, EC 2.6.1.1, 2.6.1.9). Catalysed by aspartate aminotransferase: TRQ7_05865, TRQ7_08065; histidinol-phosphate aminotransferase: TRQ7_09120.

## C10-C20 isoprenoid biosynthesis, bacteria (module M00364, partly present)
1) Dimethylallyl diphosphate + Isopentenyl diphosphate <=> Geranyl diphosphate. Dimethylallyl diphosphate + Isopentenyl diphosphate <=> Diphosphate + Geranyl diphosphate (R01658, EC 2.5.1.1). Catalysed by geranylgeranyl diphosphate synthase, type II: TRQ7_04155.
2) Geranyl diphosphate + Isopentenyl diphosphate <=> trans,trans-Farnesyl diphosphate. Geranyl diphosphate + Isopentenyl diphosphate <=> Diphosphate + trans,trans-Farnesyl diphosphate (R02003, EC 2.5.1.10). Catalysed by geranylgeranyl diphosphate synthase, type II: TRQ7_04155.
3) trans,trans-Farnesyl diphosphate + Isopentenyl diphosphate <=> Geranylgeranyl diphosphate. trans,trans-Farnesyl diphosphate + Isopentenyl diphosphate <=> Diphosphate + Geranylgeranyl diphosphate (R02061, EC 2.5.1.29). Catalysed by geranylgeranyl diphosphate synthase, type II: TRQ7_04155.

## Adenine ribonucleotide biosynthesis, IMP => ADP,ATP (module M00049, partly present)
1) IMP <=> N6-(1,2-Dicarboxyethyl)-AMP. GTP + IMP + L-Aspartate <=> GDP + Orthophosphate + N6-(1,2-Dicarboxyethyl)-AMP (R01135, EC 6.3.4.4). Catalysed by adenylosuccinate synthase: TRQ7_08815.
2) N6-(1,2-Dicarboxyethyl)-AMP <=> AMP. N6-(1,2-Dicarboxyethyl)-AMP <=> Fumarate + AMP (R01083, EC 4.3.2.2). Catalysed by adenylosuccinate lyase: TRQ7_08820.
3) AMP <=> ADP. ATP + AMP <=> 2 ADP (R00127, EC 2.7.4.3). Catalysed by adenylate kinase: TRQ7_06510.
4) ADP <=> ATP. Reaction R00331. No gene is listed for this step.

## Pyrimidine ribonucleotide biosynthesis, UMP => UDP/UTP,CDP/CTP (module M00052, partly present)
1) UMP <=> UDP. ATP + UMP <=> ADP + UDP (R00158, EC 2.7.4.22). Catalysed by uridylate kinase: pyrH (TRQ7_05700).
2) UDP <=> UTP. Reaction R00156. No gene is listed for this step.
3) UTP <=> CTP. ATP + UTP + Ammonia <=> ADP + Orthophosphate + CTP (R00571, EC 6.3.4.2). Catalysed by CTP synthase: pyrG (TRQ7_00635). Alternatively: ATP + UTP + L-Glutamine + H2O <=> ADP + Orthophosphate + CTP + L-Glutamate (R00573, EC 6.3.4.2). Catalysed by CTP synthase: pyrG.
4) CTP <=> CDP. Reaction R00570. No gene is listed for this step.

## Isoleucine biosynthesis, pyruvate => 2-oxobutanoate (module M00535, partly present)
1) Pyruvate <=> (R)-2-Methylmalate. Reaction R07399. No gene is listed for this step.
2) (R)-2-Methylmalate <=> 2-Methylmaleate. (R)-2-Methylmalate <=> 2-Methylmaleate + H2O (R03896, EC 4.2.1.35). Catalysed by 3-isopropylmalate/(R)-2-methylmalate dehydratase large subunit: TRQ7_02040, TRQ7_03370; 3-isopropylmalate/(R)-2-methylmalate dehydratase small subunit: TRQ7_02035, TRQ7_03365.
3) 2-Methylmaleate <=> D-erythro-3-Methylmalate. 2-Methylmaleate + H2O <=> D-erythro-3-Methylmalate (R03898, EC 4.2.1.35). Catalysed by 3-isopropylmalate/(R)-2-methylmalate dehydratase large subunit: TRQ7_02040, TRQ7_03370; 3-isopropylmalate/(R)-2-methylmalate dehydratase small subunit: TRQ7_02035, TRQ7_03365.
4) D-erythro-3-Methylmalate <=> 2-Oxobutanoate. 2-Oxobutanoate + CO2 + NADH + H+ <=> D-erythro-3-Methylmalate + NAD+ (R00994, EC 1.1.1.85). Catalysed by 3-isopropylmalate dehydrogenase: TRQ7_02030.

## Thiamine salvage pathway, HMP/HET => TMP (module M00899, partly present)
1) 5-(2-Hydroxyethyl)-4-methylthiazole <=> 4-Methyl-5-(2-phosphooxyethyl)thiazole. Reaction R04448. No gene is listed for this step.
2) New starting compound: 4-Amino-5-hydroxymethyl-2-methylpyrimidine <=> 4-Amino-2-methyl-5-(phosphooxymethyl)pyrimidine. ATP + 4-Amino-5-hydroxymethyl-2-methylpyrimidine <=> ADP + 4-Amino-2-methyl-5-(phosphooxymethyl)pyrimidine (R03471, EC 2.7.1.49). Catalysed by hydroxymethylpyrimidine kinase / phosphomethylpyrimidine kinase / thiamine-phosphate diphosphorylase: TRQ7_00700.
3) 4-Amino-2-methyl-5-(phosphooxymethyl)pyrimidine <=> 4-Amino-5-hydroxymethyl-2-methylpyrimidine diphosphate. Reaction R04509 (TRQ7_00700), as in step 7 of module M00127.
4) 4-Amino-5-hydroxymethyl-2-methylpyrimidine diphosphate + 4-Methyl-5-(2-phosphooxyethyl)thiazole <=> Thiamin monophosphate. 4-Amino-5-hydroxymethyl-2-methylpyrimidine diphosphate + 4-Methyl-5-(2-phosphooxyethyl)thiazole <=> Diphosphate + Thiamin monophosphate (R03223, EC 2.5.1.3). Catalysed by hydroxymethylpyrimidine kinase / phosphomethylpyrimidine kinase / thiamine-phosphate diphosphorylase: TRQ7_00700.

## Serine biosynthesis, glycerate-3P => serine (module M00020, partly present)
1) 3-Phospho-D-glycerate <=> 3-Phosphonooxypyruvate. 3-Phospho-D-glycerate + NAD+ <=> 3-Phosphonooxypyruvate + NADH + H+ (R01513, EC 1.1.1.95). Catalysed by D-3-phosphoglycerate dehydrogenase / 2-oxoglutarate reductase: TRQ7_03215.
2) 3-Phosphonooxypyruvate <=> O-Phospho-L-serine. Reaction R04173. No gene is listed for this step.
3) O-Phospho-L-serine <=> L-Serine. O-Phospho-L-serine + H2O <=> L-Serine + Orthophosphate (R00582, EC 3.1.3.3). Catalysed by phosphoserine phosphatase: TRQ7_07585.

## Methionine degradation (module M00035, partly present)
1) L-Methionine <=> S-Adenosyl-L-methionine. Orthophosphate + Diphosphate + S-Adenosyl-L-methionine <=> ATP + L-Methionine + H2O (R00177, EC 2.5.1.6). Catalysed by S-adenosylmethionine synthetase: TRQ7_05080.
2) S-Adenosyl-L-methionine <=> S-Adenosyl-L-homocysteine. Reaction R04858. No gene is listed for this step.
3) S-Adenosyl-L-homocysteine <=> L-Homocysteine. S-Adenosyl-L-homocysteine + H2O <=> Adenosine + L-Homocysteine (R00192, EC 3.13.2.1). Catalysed by adenosylhomocysteinase: TRQ7_04100.
4) L-Serine + L-Homocysteine <=> L-Cystathionine. Reaction R01290. No gene is listed for this step.

## Polyamine biosynthesis, arginine => agmatine => putrescine => spermidine (module M00133, partly present)
1) L-Arginine <=> Agmatine. Reaction R00566. No gene is listed for this step.
2) Agmatine <=> Putrescine. Reaction R01157. No gene is listed for this step.
3) New starting compound: S-Adenosyl-L-methionine <=> S-Adenosylmethioninamine. S-Adenosyl-L-methionine + H+ <=> S-Adenosylmethioninamine + CO2 (R00178, EC 4.1.1.50). Catalysed by S-adenosylmethionine decarboxylase: TRQ7_01440.
4) S-Adenosylmethioninamine + Putrescine <=> Spermidine. S-Adenosylmethioninamine + Putrescine <=> 5'-Methylthioadenosine + Spermidine (R01920, EC 2.5.1.16). Catalysed by spermidine synthase: TRQ7_01445.

## Guanine ribonucleotide degradation, GMP => Urate (module M00959, partly present)
1) GMP <=> Guanosine. GMP + H2O <=> Guanosine + Orthophosphate (R01227, EC 3.1.3.5). Catalysed by 5'/3'-nucleotidase: TRQ7_05060; 5'-nucleotidase / UDP-sugar diphosphatase: TRQ7_05490.
2) Guanosine <=> Guanine. Guanosine + Orthophosphate <=> Guanine + alpha-D-Ribose 1-phosphate (R02147, EC 2.4.2.1). Catalysed by purine-nucleoside phosphorylase: TRQ7_05740, TRQ7_06105.
3) Guanine <=> Xanthine. Reaction R01676. No gene is listed for this step.
4) Xanthine <=> Urate. Reaction R02103 or R02107. No gene is listed for this step.

## Further reactions
* Malonyl-CoA + Acyl-carrier protein <=> Malonyl-[acyl-carrier protein]. Malonyl-CoA + Acyl-carrier protein <=> CoA + Malonyl-[acyl-carrier protein] (R01626, EC 2.3.1.39). Catalysed by [acyl-carrier-protein] S-malonyltransferase: TRQ7_00660.
* Pyruvate <=> Phosphoenolpyruvate. ATP + Pyruvate + Orthophosphate <=> AMP + Phosphoenolpyruvate + Diphosphate (R00206, EC 2.7.9.1). Catalysed by pyruvate, orthophosphate dikinase: TRQ7_03535.
* 2-Oxoglutarate <=> L-Glutamate. L-Glutamate + NADP+ + H2O <=> 2-Oxoglutarate + Ammonia + NADPH + H+ (R00248, EC 1.4.1.13, 1.4.1.3). Catalysed by glutamate dehydrogenase (NAD(P)+): TRQ7_09235; glutamate synthase (NADPH) small chain: TRQ7_05510, TRQ7_08245.
* D-Erythrose 4-phosphate + Glycerone phosphate <=> Sedoheptulose 1,7-bisphosphate. Sedoheptulose 1,7-bisphosphate <=> Glycerone phosphate + D-Erythrose 4-phosphate (R01829, EC 4.1.2.13). Catalysed by fructose-bisphosphate aldolase, class II: kbaY; fructose-bisphosphate aldolase, class I: TRQ7_03325.
* 5'-Methylthioadenosine <=> 5-Methylthio-D-ribose. 5'-Methylthioadenosine + H2O <=> Adenine + 5-Methylthio-D-ribose (R01401, EC 3.2.2.9). Catalysed by adenosylhomocysteine nucleosidase: TRQ7_08665.
* S-Methyl-5-thio-D-ribose 1-phosphate <=> S-Methyl-5-thio-D-ribulose 1-phosphate (R04420, EC 5.3.1.23). Catalysed by methylthioribose-1-phosphate isomerase: TRQ7_00080.
* L-2-Aminoadipate <=> 2-Oxoadipate. L-2-Aminoadipate + 2-Oxoglutarate <=> 2-Oxoadipate + L-Glutamate (R01939, EC 2.6.1.39). Catalysed by 2-aminoadipate transaminase: TRQ7_08655.
* Hydroxypyruvate <=> D-Glycerate. D-Glycerate + NAD+ <=> Hydroxypyruvate + NADH + H+ (R01388, EC 1.1.1.81). Catalysed by hydroxypyruvate reductase: TRQ7_07435.
* D-Glycerate <=> 2-Phospho-D-glycerate. D-Glycerate + ATP <=> 2-Phospho-D-glycerate + ADP (R08572, EC 2.7.1.165). Catalysed by glycerate 2-kinase: TRQ7_07320.
* L-Glutamate <=> L-Glutamyl-tRNA(Glu). tRNA(Glu) + L-Glutamate + ATP <=> L-Glutamyl-tRNA(Glu) + Diphosphate + AMP (R05578, EC 6.1.1.17, 6.1.1.24). Catalysed by glutamyl-tRNA synthetase: TRQ7_05475; nondiscriminating glutamyl-tRNA synthetase: TRQ7_07705.
* Glyoxylate + L-Glutamate <=> 2-Oxoglutarate + Glycine. Glycine + 2-Oxoglutarate <=> Glyoxylate + L-Glutamate (R00372, EC 2.6.1.-). Catalysed by 2-aminoadipate transaminase: TRQ7_08655.
* Glyoxylate <=> Glycine. L-Alanine + Glyoxylate <=> Pyruvate + Glycine (R00369, EC 2.6.1.-). Catalysed by 2-aminoadipate transaminase: TRQ7_08655.
* Hydroxypyruvate <=> D-Glycerate. D-Glycerate + NADP+ <=> Hydroxypyruvate + NADPH + H+ (R01392, EC 1.1.1.81). Catalysed by hydroxypyruvate reductase: TRQ7_07435.
* Uridine <=> alpha-D-Ribose 1-phosphate. Uridine + Orthophosphate <=> Uracil + alpha-D-Ribose 1-phosphate (R01876, EC 2.4.2.2). Catalysed by pyrimidine-nucleoside phosphorylase: deoA (TRQ7_05105).
* 1,4-Dihydroxy-2-naphthoate + all-trans-Polyprenyl diphosphate <=> Demethylmenaquinol. all-trans-Polyprenyl diphosphate + 1,4-Dihydroxy-2-naphthoate <=> Demethylmenaquinol + Diphosphate + CO2 (R10757, EC 2.5.1.74). Catalysed by 1,4-dihydroxy-2-naphthoate polyprenyltransferase: TRQ7_07025.
* Demethylmenaquinol <=> Menaquinol. Demethylmenaquinol + S-Adenosyl-L-methionine <=> Menaquinol + S-Adenosyl-L-homocysteine (R09736, EC 2.1.1.163). Catalysed by demethylmenaquinone methyltransferase / 2-methoxy-6-polyprenyl-1,4-benzoquinol methylase: TRQ7_00890.
* 2-Methoxy-6-all-trans-polyprenyl-1,4-benzoquinol <=> 5-Methoxy-2-methyl-3-(all-trans-polyprenyl)benzene-1,4-diol. S-Adenosyl-L-methionine + 2-Methoxy-6-all-trans-polyprenyl-1,4-benzoquinol <=> S-Adenosyl-L-homocysteine + 5-Methoxy-2-methyl-3-(all-trans-polyprenyl)benzene-1,4-diol (R09737, EC 2.1.1.201). Catalysed by demethylmenaquinone methyltransferase / 2-methoxy-6-polyprenyl-1,4-benzoquinol methylase: TRQ7_00890.
* UDP-glucose <=> UDP-glucuronate. UDP-glucose + H2O + 2 NAD+ <=> UDP-glucuronate + 2 NADH + 2 H+ (R00286, EC 1.1.1.22). Catalysed by UDPglucose 6-dehydrogenase: TRQ7_01590.
* beta-D-Glucuronoside <=> D-Glucuronate. H2O + beta-D-Glucuronoside <=> D-Glucuronate + Alcohol (R01478, EC 3.2.1.31). Catalysed by beta-glucuronidase: TRQ7_09015.
* D-Xylulose <=> D-Xylulose 5-phosphate. ATP + D-Xylulose <=> ADP + D-Xylulose 5-phosphate (R01639, EC 2.7.1.17). Catalysed by xylulokinase: TRQ7_03330, TRQ7_04390.
* Cob(II)yrinate a,c diamide <=> Adenosyl cobyrinate a,c diamide. 2 ATP + 2 Cob(II)yrinate a,c diamide + [Reduced NADPH---hemoprotein reductase] <=> 2 Triphosphate + 2 Adenosyl cobyrinate a,c diamide + [Oxidized NADPH---hemoprotein reductase] (R12184, EC 2.5.1.17). Catalysed by cob(I)alamin adenosyltransferase: TRQ7_06590.
* (GlcA)2 (GlcNAc)1 (S)1 <=> (GlcA)1 (GlcNAc)1 (S)1. G13040 + H2O <=> G09660 + D-Glucuronate (R07818, EC 3.2.1.31). Catalysed by beta-glucuronidase: TRQ7_09015.
* ADP <=> dADP. dADP + Thioredoxin disulfide + H2O <=> Thioredoxin + ADP (R02017, EC 1.17.4.1). Catalysed by ribonucleoside-diphosphate reductase alpha chain: TRQ7_04380.
* GDP <=> dGDP. dGDP + Thioredoxin disulfide + H2O <=> GDP + Thioredoxin (R02019, EC 1.17.4.1). Catalysed by ribonucleoside-diphosphate reductase alpha chain: TRQ7_04380.
* CDP <=> dCDP. dCDP + Thioredoxin disulfide + H2O <=> Thioredoxin + CDP (R02024, EC 1.17.4.1). Catalysed by ribonucleoside-diphosphate reductase alpha chain: TRQ7_04380.
* UDP <=> dUDP. dUDP + Thioredoxin disulfide + H2O <=> Thioredoxin + UDP (R02018, EC 1.17.4.1). Catalysed by ribonucleoside-diphosphate reductase alpha chain: TRQ7_04380.
* L-Leucine <=> 4-Methyl-2-oxopentanoate. L-Leucine + 2-Oxoglutarate <=> 4-Methyl-2-oxopentanoate + L-Glutamate (R01090, EC 2.6.1.42). Catalysed by branched-chain amino acid aminotransferase: TRQ7_00485.
* Oxaloacetate <=> L-Aspartate. L-Aspartate + 2-Oxoglutarate <=> Oxaloacetate + L-Glutamate (R00355, EC 2.6.1.1). Catalysed by aspartate aminotransferase: TRQ7_05865, TRQ7_08065.
* Anthraniloyl-CoA <=> 2-Methylquinolin-4-ol. Anthraniloyl-CoA + 2 Malonyl-CoA <=> 2-Methylquinolin-4-ol + 3 CO2 + 3 CoA (R12049, EC 2.3.1.-). Catalysed by acyl carrier protein: TRQ7_01365, TRQ7_04085.
* Indoleglycerol phosphate <=> Indole. Indoleglycerol phosphate <=> Indole + D-Glyceraldehyde 3-phosphate (R02340, EC 4.2.1.20). Catalysed by tryptophan synthase alpha chain: TRQ7_04290; tryptophan synthase beta chain: TRQ7_04285; tryptophan synthase beta chain: TRQ7_02125.
* CO2 <=> CO. CO + H2O + 2 Oxidized ferredoxin <=> CO2 + 2 Reduced ferredoxin + 2 H+ (R07157, EC 1.2.7.4). Catalysed by anaerobic carbon-monoxide dehydrogenase iron sulfur subunit: TRQ7_02870.
* IMP <=> Inosine. IMP + H2O <=> Inosine + Orthophosphate (R01126, EC 3.1.3.5). Catalysed by 5'/3'-nucleotidase: TRQ7_05060; 5'-nucleotidase / UDP-sugar diphosphatase: TRQ7_05490.
* AMP <=> Adenosine. AMP + H2O <=> Adenosine + Orthophosphate (R00183, EC 3.1.3.5). Catalysed by 5'/3'-nucleotidase: TRQ7_05060; 5'-nucleotidase / UDP-sugar diphosphatase: TRQ7_05490.
* Inosine <=> Hypoxanthine. Inosine + Orthophosphate <=> Hypoxanthine + alpha-D-Ribose 1-phosphate (R01863, EC 2.4.2.1). Catalysed by purine-nucleoside phosphorylase: TRQ7_05740, TRQ7_06105.
* Thiamin monophosphate <=> Thiamine. Thiamin monophosphate + H2O <=> Thiamine + Orthophosphate (R02135, EC 3.1.3.1, 3.1.3.100). Catalysed by alkaline phosphatase: TRQ7_04185; ribosome biogenesis GTPase / thiamine phosphate phosphatase: TRQ7_05960.
* Thiamine <=> Thiamin diphosphate. ATP + Thiamine <=> AMP + Thiamin diphosphate (R00619, EC 2.7.6.2). Catalysed by thiamine pyrophosphokinase: TRQ7_00195.
* N-Formimino-L-glutamate <=> L-Glutamate. 5-Formiminotetrahydrofolate + L-Glutamate <=> Tetrahydrofolate + N-Formimino-L-glutamate (R02287, EC 2.1.2.5). Catalysed by glutamate formiminotransferase / 5-formyltetrahydrofolate cyclo-ligase: TRQ7_00425.
* Dethiobiotin <=> Biotin. Dethiobiotin + Sulfur donor + 2 S-Adenosyl-L-methionine + 2 e- + 2 H+ <=> Biotin + 2 L-Methionine + 2 5'-Deoxyadenosine (R01078, EC 2.8.1.6). Catalysed by biotin synthase: TRQ7_02945, TRQ7_07995.
* L-Threonine <=> 2-Oxobutanoate. L-Threonine <=> 2-Oxobutanoate + Ammonia (R00996, EC 4.3.1.19). Catalysed by threonine dehydratase: TRQ7_02920.
* S-Adenosyl-L-homocysteine <=> S-Ribosyl-L-homocysteine. S-Adenosyl-L-homocysteine + H2O <=> S-Ribosyl-L-homocysteine + Adenine (R00194, EC 3.2.2.9). Catalysed by adenosylhomocysteine nucleosidase: TRQ7_08665.
* 7,8-Dihydroneopterin 3'-triphosphate <=> 6-Pyruvoyltetrahydropterin. 7,8-Dihydroneopterin 3'-triphosphate <=> 6-Pyruvoyltetrahydropterin + Triphosphate (R04286, EC 4.2.3.12). Catalysed by 6-pyruvoyltetrahydropterin/6-carboxytetrahydropterin synthase: TRQ7_04765.
* dUMP <=> dTMP. 5,10-Methylenetetrahydrofolate + dUMP + NADPH + H+ <=> Tetrahydrofolate + dTMP + NADP+ (R06613, EC 2.1.1.148). Catalysed by thymidylate synthase (FAD): TRQ7_02610.
* dTMP <=> dTDP. ATP + dTMP <=> ADP + dTDP (R02094, EC 2.7.4.9). Catalysed by dTMP kinase: TRQ7_08800.
* Glycine + NAD+ <=> ADP-5-ethyl-4-methylthiazole-2-carboxylate. NAD+ + Glycine + Hydrogen sulfide <=> Nicotinamide + ADP-5-ethyl-4-methylthiazole-2-carboxylate + 3 H2O (R12026, EC 2.4.2.59). Catalysed by sulfide-dependent adenosine diphosphate thiazole synthase: TRQ7_00715.
* Ammonia <=> L-Glutamine. ATP + L-Glutamate + Ammonia <=> ADP + Orthophosphate + L-Glutamine (R00253, EC 6.3.1.2). Catalysed by glutamine synthetase: TRQ7_09530.
* (2R)-O-Phospho-3-sulfolactate <=> (2R)-3-Sulfolactate. (2R)-O-Phospho-3-sulfolactate + H2O <=> (2R)-3-Sulfolactate + Orthophosphate (R05789, EC 3.1.3.71). Catalysed by 2-phosphosulfolactate phosphatase: TRQ7_00665.
* L-Ribulose 5-phosphate <=> D-Xylulose 5-phosphate (R05850, EC 5.1.3.4). Catalysed by L-ribulose-5-phosphate 4-epimerase: TRQ7_03410.
* D-Galacturonate <=> D-Tagaturonate (R01983, EC 5.3.1.12). Catalysed by glucuronate isomerase: TRQ7_04655.
* L-Serine <=> Pyruvate. L-Serine <=> Pyruvate + Ammonia (R00220, EC 4.3.1.19). Catalysed by threonine dehydratase: TRQ7_02920.
* D-Glucose 1-phosphate <=> dTDP-glucose. dTTP + D-Glucose 1-phosphate <=> Diphosphate + dTDP-glucose (R02328, EC 2.7.7.24). Catalysed by glucose-1-phosphate thymidylyltransferase: TRQ7_00325.
* UDP-N-acetyl-alpha-D-glucosamine <=> UDP-N-acetyl-2-amino-2-deoxy-D-glucuronate. UDP-N-acetyl-alpha-D-glucosamine + 2 NAD+ + H2O <=> UDP-N-acetyl-2-amino-2-deoxy-D-glucuronate + 2 NADH + 2 H+ (R00421, EC 1.1.1.136). Catalysed by UDP-N-acetyl-D-glucosamine dehydrogenase: TRQ7_01875.
* UDP-N-acetyl-2-amino-2-deoxy-D-glucuronate <=> UDP-2-acetamido-2-deoxy-alpha-D-ribo-hex-3-uluronate. UDP-N-acetyl-2-amino-2-deoxy-D-glucuronate + NAD+ <=> UDP-2-acetamido-2-deoxy-alpha-D-ribo-hex-3-uluronate + NADH + H+ (R10140, EC 1.1.1.335). Catalysed by UDP-N-acetyl-2-amino-2-deoxyglucuronate dehydrogenase: TRQ7_01865.
* Decaprenol phosphate + UDP-N-acetyl-D-glucosamine <=> GlcNAc-pyrophosphoryldecaprenol. UDP-N-acetyl-D-glucosamine + Decaprenol phosphate <=> UMP + GlcNAc-pyrophosphoryldecaprenol (R12075, EC 2.7.8.35). Catalysed by UDP-GlcNAc:undecaprenyl-phosphate/decaprenyl-phosphate GlcNAc-1-phosphate transferase: TRQ7_00625, TRQ7_07140.
* GDP-4-dehydro-6-deoxy-D-mannose <=> GDP-4-amino-4,6-dideoxy-alpha-D-mannose. GDP-4-amino-4,6-dideoxy-alpha-D-mannose + 2-Oxoglutarate <=> GDP-4-dehydro-6-deoxy-D-mannose + L-Glutamate (R10460, EC 2.6.1.102). Catalysed by perosamine synthetase: TRQ7_01940.
* 1D-myo-Inositol 3-phosphate <=> myo-Inositol. 1D-myo-Inositol 3-phosphate + H2O <=> myo-Inositol + Orthophosphate (R01187, EC 3.1.3.25). Catalysed by myo-inositol-1(or 4)-monophosphatase: TRQ7_06850.
* Sulfate <=> Adenylyl sulfate. ATP + Sulfate <=> Diphosphate + Adenylyl sulfate (R00529, EC 2.7.7.4). Catalysed by sulfate adenylyltransferase: sat (TRQ7_01625).
* Adenylyl sulfate <=> 3'-Phosphoadenylyl sulfate. ATP + Adenylyl sulfate <=> ADP + 3'-Phosphoadenylyl sulfate (R00509, EC 2.7.1.25). Catalysed by adenylylsulfate kinase: TRQ7_01650.
* 1-Acyl-sn-glycerol 3-phosphate <=> Phosphatidate. Phosphatidate + CoA <=> 1-Acyl-sn-glycerol 3-phosphate + Acyl-CoA (R02241, EC 2.3.1.51). Catalysed by 1-acyl-sn-glycerol-3-phosphate acyltransferase: TRQ7_05840.
* Octanoyl-[acp] <=> [Glycine cleavage system H]-N6-octanoyl-L-lysine. Octanoyl-[acp] + Glycine cleavage system H <=> [Glycine cleavage system H]-N6-octanoyl-L-lysine + Acyl-carrier protein (R12428, EC 2.3.1.181). Catalysed by lipoyl(octanoyl) transferase: TRQ7_01130.
* (S)-1-Pyrroline-5-carboxylate <=> L-Proline. L-Proline + NAD+ <=> (S)-1-Pyrroline-5-carboxylate + NADH + H+ (R01248, EC 1.5.1.2). Catalysed by pyrroline-5-carboxylate reductase: TRQ7_01910.
* Prephenate <=> Phenylpyruvate. Prephenate <=> Phenylpyruvate + H2O + CO2 (R01373, EC 4.2.1.51). Catalysed by chorismate mutase / prephenate dehydratase: TRQ7_04190.
* Phenylpyruvate <=> L-Phenylalanine. L-Phenylalanine + 2-Oxoglutarate <=> Phenylpyruvate + L-Glutamate (R00694, EC 2.6.1.1, 2.6.1.9). Catalysed by aspartate aminotransferase: TRQ7_05865, TRQ7_08065; histidinol-phosphate aminotransferase: TRQ7_09120.
* Phosphatidate <=> CDP-diacylglycerol. CTP + Phosphatidate <=> Diphosphate + CDP-diacylglycerol (R01799, EC 2.7.7.41). Catalysed by phosphatidate cytidylyltransferase: TRQ7_07455.
* L-Ornithine <=> D-Ornithine (R00672, EC 5.1.1.12). Catalysed by ornithine racemase: TRQ7_05735.
* L-Arogenate <=> L-Phenylalanine. L-Arogenate <=> L-Phenylalanine + H2O + CO2 (R00691, EC 4.2.1.51). Catalysed by chorismate mutase / prephenate dehydratase: TRQ7_04190.
* L-Ornithine <=> Putrescine. L-Ornithine <=> Putrescine + CO2 (R00670, EC 4.1.1.17). Catalysed by ornithine decarboxylase: TRQ7_05465.
* Starch <=> D-Glucose 1-phosphate. Starch + Orthophosphate <=> Amylose + D-Glucose 1-phosphate (R02111, EC 2.4.1.1). Catalysed by glycogen phosphorylase: TRQ7_08490; pullulanase: TRQ7_05285.
* UDP-N-acetyl-alpha-D-glucosamine <=> UDP-N-acetyl-D-mannosamine (R00420, EC 5.1.3.14). Catalysed by UDP-N-acetylglucosamine 2-epimerase (non-hydrolysing): TRQ7_09150.
